Pathway: Two-component system - Citrobacter amalonaticus FDAARGOS_165
KEGG pathway caf02020
Organism: Citrobacter amalonaticus FDAARGOS_165 (Prokaryotes > Bacteria > Enterobacteria > Citrobacter)
Genes are placed on KEGG's reference pathway by orthology. The organism may not use every step.
Only part of this genome's gene assignments is listed here.
Class: Environmental Information Processing > Signal transduction

## Interactions and regulation (reference wiring, genes placed by orthology)
* Key: -> activation, -| inhibition, => induced expression, =| repressed expression, --- binding, -+- dissociation, ..> indirect effect, -/- lost interaction, ... state change.
* Orthophosphate is linked to phoR (relation type not given)
* phoR -> phoB; AL524_03895 [phoB1] (phosphorylation)
* phoB => AL524_21060 [ALP]
* AL524_03895 [phoB1] => AL524_21060 [ALP]
* Nitrate/Nitrite is linked to AL524_09765 [narQ] (relation type not given)
* Magnesium cation is linked to AL524_16700 [phoQ] (relation type not given)
* AL524_16700 [phoQ] -> phoP (phosphorylation)
* Polymyxin B is linked to AL524_16700 [phoQ] (relation type not given)
* Potassium cation is linked to AL524_01135 [envZ] (relation type not given)
* L-Fucose is linked to AL524_21160 [fusK] (relation type not given)
* AL524_21160 [fusK] -> AL524_21155 [fusR] (phosphorylation)
* D-Glucose is linked to AL524_10990 [rcsC] (relation type not given)
* AL524_10990 [rcsC] -> AL524_11000 [rcsD] (phosphorylation)
* csrA => AL524_07870 [barA]
* Fe3+ is linked to AL524_05425 [basS] (relation type not given)
* AL524_05425 [basS] -> AL524_05430 [basR] (phosphorylation)
* AL524_05430 [basR] => AL524_10830 [arnB]
* Copper is linked to AL524_01655 [cusS]/AL524_01735 [cusS]/AL524_19950 [cusS] (relation type not given)
* L-Noradrenaline/L-Adrenaline -> AL524_23105 [qseC]
* Potassium cation -> AL524_19215 [kdpD]
* Ubiquinone/Menaquinone/2-Demethylmenaquinone -| AL524_24060 [arcB]
* Acetoacetate is linked to AL524_10985 [atoS] (relation type not given)
* Zinc cation/Lead is linked to AL524_04805 [zraS] (relation type not given)
* Nitrogen is linked to AL524_03785 [glnL] (relation type not given)
* L-Noradrenaline/L-Adrenaline is linked to AL524_23105 [qseC] (relation type not given)
* AL524_23105 [qseC] -> qseE (indirect effect)
* the complex of AL524_13130 [cheA] + AL524_13825 [mcp] -> AL524_13160 [cheB] (phosphorylation)
* AL524_13160 [cheB] -| AL524_13825 [mcp] (demethylation)
* AL524_13155 [cheR] -> AL524_13825 [mcp] (methylation)
* Citrate is linked to dpiB (relation type not given)
* dpiB -> dpiA (phosphorylation)
* dpiA => citC; citD; citE; citF; citX; AL524_19575 [citG]
* Fumarate is linked to AL524_05475 [dcuS] (relation type not given)
* Tetrathionate is linked to AL524_16010 [ttrS] (relation type not given)
* Pyruvate -> AL524_11460 [btsS]
* Pyruvate -> AL524_10205 [pyrS]

## Genes
* AL524_15140: NAD-dependent malic enzyme [K00027; EC 1.1.1.38]
* AL524_05795: fumarate reductase (quinol) flavoprotein subunit [K00244; EC 1.3.5.1]
* AL524_05790: succinate dehydrogenase/fumarate reductase iron-sulfur subunit [K00245; EC 1.3.5.1]
* AL524_05785: fumarate reductase subunit FrdC [K00246]
* AL524_05780: fumarate reductase subunit FrdD [K00247]
* AL524_15035: nitrate reductase subunit alpha [K00370; EC 1.7.5.1, 1.7.99.-]
* narH (AL524_13975): nitrate reductase subunit beta [K00371; EC 1.7.5.1, 1.7.99.-]
* narH (AL524_15030): nitrate reductase subunit beta [K00371; EC 1.7.5.1, 1.7.99.-]
* narI (AL524_13985): respiratory nitrate reductase subunit gamma [K00374; EC 1.7.5.1, 1.7.99.-]
* narI (AL524_15020): respiratory nitrate reductase subunit gamma [K00374; EC 1.7.5.1, 1.7.99.-]
* petA (AL524_13850): ubiquinol-cytochrome c reductase iron-sulfur subunit [K00411; EC 7.1.1.8]
* AL524_18955: cytochrome bd-I oxidase subunit CydX [K00424; EC 7.1.1.7]
* AL524_14560: cytochrome ubiquinol oxidase subunit I [K00425; EC 7.1.1.7]
* AL524_14855: cytochrome ubiquinol oxidase subunit I [K00425; EC 7.1.1.7]
* AL524_18965: cytochrome bd-I ubiquinol oxidase subunit I [K00425; EC 7.1.1.7]
* cydB (AL524_14555): cytochrome d ubiquinol oxidase subunit II [K00426; EC 7.1.1.7]
* cydB (AL524_14850): cytochrome d ubiquinol oxidase subunit II [K00426; EC 7.1.1.7]
* cydB (AL524_18960): cytochrome d ubiquinol oxidase subunit II [K00426; EC 7.1.1.7]
* AL524_13155: protein-glutamate O-methyltransferase CheR [K00575; EC 2.1.1.80]
* AL524_01255: acetyl-CoA C-acetyltransferase [K00626; EC 2.3.1.9]
* AL524_07560: acetyl-CoA C-acetyltransferase [K00626; EC 2.3.1.9]
* AL524_10960: acetyl-CoA C-acetyltransferase [K00626; EC 2.3.1.9]
* AL524_21630: bifunctional uridylyltransferase/uridylyl-removing protein GlnD [K00990; EC 2.7.7.59]
* AL524_01245: acetate CoA-transferase subunit alpha [K01034; EC 2.8.3.8, 2.8.3.9]
* AL524_10975: acetate CoA-transferase subunit alpha [K01034; EC 2.8.3.8, 2.8.3.9]
* AL524_01250: CoA transferase subunit B [K01035; EC 2.8.3.8, 2.8.3.9]
* AL524_10970: CoA transferase subunit B [K01035; EC 2.8.3.8, 2.8.3.9]
* AL524_18755: acyl-CoA thioesterase [K01051; EC 3.1.1.11]
* AL524_21060: alkaline phosphatase [K01077; EC 3.1.3.1]
* AL524_15370: glutaminase [K01425; EC 3.5.1.2]
* AL524_19020: glutaminase [K01425; EC 3.5.1.2]
* kdpB (AL524_19205): K(+)-transporting ATPase subunit B [K01547; EC 7.2.2.6]
* citF (AL524_19565): citrate lyase subunit alpha [K01643; EC 2.8.3.10]
* citE (AL524_19560): citrate (pro-3S)-lyase subunit beta [K01644; EC 4.1.3.34]
* citD (AL524_19555): citrate lyase subunit gamma (acyl carrier protein) [K01646]
* AL524_03415: UDP-N-acetylglucosamine 2-epimerase (non-hydrolyzing) [K01791; EC 5.1.3.14]
* citC (AL524_19550): [citrate (pro-3S)-lyase] ligase [K01910; EC 6.2.1.22]
* glnA (AL524_03790): glutamate--ammonia ligase [K01915; EC 6.3.1.2]
* AL524_10385: pilus assembly protein CpaB [K02279]
* AL524_10390: pilus assembly protein CpaC [K02280]
* AL524_10400: CpaF family protein [K02283; EC 7.4.2.8]
* fliA (AL524_12915): RNA polymerase sigma factor FliA [K02405]
* AL524_03420: UDP-N-acetyl-D-mannosamine dehydrogenase [K02472; EC 1.1.1.336]
* motA (AL524_13120): chemotaxis protein MotA [K02556]
* AL524_10380: Flp family type IVb pilin [K02651]
* AL524_13825: HAMP domain-containing protein [K03406]
* AL524_13130: chemotaxis protein CheA [K03407; EC 2.7.13.3]
* AL524_13160: chemotaxis response regulator protein-glutamate methylesterase [K03412; EC 3.1.1.61, 3.5.1.44]
* csrA (AL524_08400): carbon storage regulator [K03563]
* AL524_21650: serine endoprotease DegP [K04771; EC 3.4.21.107]
* citX (AL524_19570): citrate lyase holo-[acyl-carrier protein] synthase [K05964; EC 2.7.7.61]
* AL524_19575: triphosphoribosyl-dephospho-CoA synthase [K05966; EC 2.4.2.52]
* AL524_22980: hydrogenase 2 large subunit [K06281; EC 1.12.99.6]
* AL524_22995: hydrogenase 2 small subunit [K06282; EC 1.12.99.6]
* phoR (AL524_20990): two-component system sensor histidine kinase PhoR [K07636; EC 2.7.13.3]
* AL524_16700: two-component system sensor histidine kinase PhoQ [K07637; EC 2.7.13.3]
* AL524_01135: two-component system sensor histidine kinase EnvZ [K07638; EC 2.7.13.3]
* AL524_15665: two-component system sensor histidine kinase RstB [K07639; EC 2.7.13.3]
* AL524_04105: two-component system sensor histidine kinase CpxA [K07640; EC 2.7.13.3]
* AL524_22525: two-component system sensor histidine kinase CreC [K07641; EC 2.7.13.3]
* AL524_11550: two-component system sensor histidine kinase BaeA [K07642; EC 2.7.13.3]
* AL524_05425: two-component system sensor histidine kinase BasS [K07643; EC 2.7.13.3]
* AL524_01655: sensor histidine kinase [K07644; EC 2.7.13.3]
* AL524_01735: two-component sensor histidine kinase [K07644; EC 2.7.13.3]
* AL524_19950: sensor histidine kinase [K07644; EC 2.7.13.3]
* AL524_23105: two-component system sensor histidine kinase QseC [K07645; EC 2.7.13.3]
* AL524_19215: two-component system sensor histidine kinase KdbD [K07646; EC 2.7.13.3]
* AL524_24060: aerobic respiration two-component sensor histidine kinase ArcB [K07648; EC 2.7.13.3]
* AL524_08630: sensor histidine kinase [K07649; EC 2.7.13.3]
* phoB (AL524_20995): two-component system, OmpR family, phosphate regulon response regulator PhoB [K07657]
* AL524_03895: two-component system, OmpR family, alkaline phosphatase synthesis response regulator PhoP [K07658]
* phoP (AL524_16695): two-component system, OmpR family, response regulator PhoP [K07660]
* AL524_09765: nitrate/nitrite two-component system sensor histidine kinase NarQ [K07674; EC 2.7.13.3]
* AL524_02840: signal transduction histidine-protein kinase/phosphatase UhpB [K07675; EC 2.7.13.3]
* AL524_11000: phosphotransferase RcsD [K07676; EC 2.7.13.3]
* AL524_10990: two-component system sensor histidine kinase RcsC [K07677; EC 2.7.13.3]
* AL524_07870: two-component sensor histidine kinase BarA [K07678; EC 2.7.13.3]
* AL524_07305: histidine kinase [K07679; EC 2.7.13.3]
* dpiB (AL524_19545): GHKL domain-containing protein [K07700; EC 2.7.13.3]
* AL524_05475: two-component system sensor histidine kinase DcuS [K07701; EC 2.7.13.3]
* dpiA (AL524_19540): two-component system, CitB family, response regulator CitB [K07702]
* AL524_03785: nitrogen regulation protein NR(II) [K07708; EC 2.7.13.3]
* AL524_04805: two-component system sensor histidine kinase ZraS [K07709; EC 2.7.13.3]
* AL524_10985: two-component system sensor histidine kinase AtoS [K07710; EC 2.7.13.3]
* qseE (AL524_09365): two component system sensor histidine kinase QseE/GlrK [K07711; EC 2.7.13.3]
* AL524_05430: two-component system response regulator BasR [K07771]
* AL524_10830: UDP-4-amino-4-deoxy-L-arabinose aminotransferase [K07806; EC 2.6.1.87]
* AL524_15110: sulfate ABC transporter substrate-binding protein [K08348; EC 1.17.5.3]
* fdnG (AL524_15115): formate dehydrogenase-N subunit alpha [K08348; EC 1.17.5.3]
* fdxH (AL524_15120): formate dehydrogenase-N, beta subunit [K08349]
* AL524_15125: formate dehydrogenase subunit gamma [K08350]
* AL524_15180: D-alanyl-D-alanine dipeptidase [K08641; EC 3.4.13.22]
* AL524_11005: porin OmpC [K09475]
* artP (AL524_19410): amino acid ABC transporter ATP-binding protein [K10004; EC 7.4.2.1]
* AL524_00990: cAMP-activated global transcriptional regulator CRP [K10914]
* AL524_23150: outer membrane channel protein TolC [K12340]
* AL524_10405: tight adherence protein B [K12510]
* AL524_10410: tight adherence protein C [K12511]
* AL524_16010: sensor histidine kinase [K13040; EC 2.7.13.3]
* AL524_11625: tyrosine-protein kinase Wzc [K16692; EC 2.7.10.3]
* AL524_11555: multidrug transporter subunit MdtD [K18326]
* AL524_19720: TonB-dependent siderophore receptor [K19611]
* AL524_21160: sensor histidine kinase [K20263; EC 2.7.13.3]
* AL524_21155: DNA-binding response regulator [K20264]
* AL524_07265: TRAP-type transport system permease protein [K21393]
* AL524_11620: low molecular weight protein-tyrosine-phosphatase Wzb [K25307; EC 3.1.3.48]
* AL524_11460: sensor histidine kinase [K27882; EC 2.7.13.3]
* AL524_10205: sensor histidine kinase [K27884; EC 2.7.13.3]
